Galactose metabolism - Helicobacter pylori HUP-B14
KEGG pathway hcn00052
Organism: Helicobacter pylori HUP-B14 (Prokaryotes > Bacteria > Campylobacterota > Helicobacter)
The steps and any description are KEGG's general ones. This genome's genes are matched to them by orthology.
Class: Metabolism > Carbohydrate metabolism

## Reactions
* UDP-alpha-D-galactose <=> UDP-glucose. UDP-glucose <=> UDP-alpha-D-galactose (R00291, EC 5.1.3.2). Catalysed by UDP-glucose 4-epimerase: HPB14_05110.
* alpha-D-Glucose <=> alpha-D-Glucose 6-phosphate. ATP + alpha-D-Glucose <=> ADP + alpha-D-Glucose 6-phosphate (R01786, EC 2.7.1.2). Catalysed by glucokinase: glk (HPB14_05155).
* D-Glucose 1-phosphate <=> UDP-glucose. UTP + D-Glucose 1-phosphate <=> Diphosphate + UDP-glucose (R00289, EC 2.7.7.9). Catalysed by UTP--glucose-1-phosphate uridylyltransferase: HPB14_03440.
* D-Glucose 1-phosphate <=> alpha-D-Glucose 6-phosphate (R00959, EC 5.4.2.2). Catalysed by phosphomannomutase / phosphoglucomutase: HPB14_06070.
